One subsystem of AGORA 1.03 Hafnia alvei BIDMC 31, a genome-scale metabolic model of Hafnia alvei BIDMC 31: 5 reactions and 5 genes.

reaction | equation | compartment | EC | gene rule | PMID
Dimethylallyltranstransferase | Dimethylallyl diphosphate + Isopentenyl diphosphate => Geranyl diphosphate + Diphosphate | cytosol | 2.5.1.1 | unknown gene and (g.209992.CDS.3004 or g.209992.CDS.253) and g.209992.CDS.3004 and g.209992.CDS.3004 | -
Geranyltranstransferase | Geranyl diphosphate + Isopentenyl diphosphate => Farnesyl diphosphate + Diphosphate | cytosol | 2.5.1.10 | g.209992.CDS.3004 and unknown gene and (g.209992.CDS.3004 or g.209992.CDS.253) and g.209992.CDS.3004 | -
Farnesyltranstransferase | Farnesyl diphosphate + Isopentenyl diphosphate => 2-trans,6-trans,10-trans-geranylgeranyl diphosphate(3-) + Diphosphate | cytosol | 2.5.1.29 | g.209992.CDS.3004 or g.209992.CDS.3004 | -
Farnesyltranstransferase (Trans, Trans, Cis-Geranylgeranyl Diphosphate-Generating) | Farnesyl diphosphate + Isopentenyl diphosphate => Diphosphate + trans,trans,cis-Geranylgeranyl diphosphate | cytosol | 2.5.1.- | g.209992.CDS.117 | -
(S)-2,3-epoxysqualene synthase | lanosterol => (S)-2,3-epoxysqualene | cytosol | - | g.209992.CDS.4727 or g.209992.CDS.1283 | -

Subsystem: Cholesterol metabolism